Glycerophospholipid Metabolism in an organism or community that the file does not name
Subsystem of iFap484 (opencobra/cobratoolbox), a genome-scale metabolic model of an organism or community that the file does not name. It holds 34 reactions and 8 genes.

1. Glycerophosphodiester phosphodiesterase (Glycerophosphocholine) (GPDDA1), EC 3.1.4.2, 3.1.4.46
   H2O_H2O + sn-Glycero-3-phosphocholine_C8H20NO6P => H+ + Glycerol 3-phosphate_C3H9O6P + Choline_C5H14NO  (cytosol)
   Genes: FAEPRAA2165_01276

2. glycerol-3-phosphate dehydrogenase (NADP) (G3PD2), EC 1.1.1.94
   NADP+_C21H28N7O17P3 + Glycerol 3-phosphate_C3H9O6P <=> H+ + Dihydroxyacetone phosphate_C3H7O6P + NADPH_C21H30N7O17P3  (cytosol)
   Genes: FAEPRAA2165_01217

3. glycerol-3-phosphate acyltransferase (C12:0) (G3PAT120), EC 2.3.1.15
   Dodecanoyl-ACP (n-C12:0ACP)_C23H43N2O8PRS + Glycerol 3-phosphate_C3H9O6P => acyl carrier protein_C11H21N2O7PRS + 1-dodecanoyl-sn-glycerol 3-phosphate_C15H29O7P1  (cytosol)
   Genes: FAEPRAA2165_03151 and FAEPRAA2165_01718

4. 1-tetradecanoyl-sn-glycerol 3-phosphate O-acyltransferase (n-C12:0) (AGPAT120), EC 2.3.1.51
   Dodecanoyl-ACP (n-C12:0ACP)_C23H43N2O8PRS + 1-dodecanoyl-sn-glycerol 3-phosphate_C15H29O7P1 => acyl carrier protein_C11H21N2O7PRS + 1,2-didodecanoyl-sn-glycerol 3-phosphate_C27H51O8P1  (cytosol)
   Genes: FAEPRAA2165_03151 and FAEPRAA2165_01718

5. CDP-diacylglycerol synthetase (n-C12:0) (DASYN120), EC 2.7.7.41
   H+ + CTP_C9H16N3O14P3 + 1,2-didodecanoyl-sn-glycerol 3-phosphate_C27H51O8P1 => Diphosphate_H4O7P2 + CDP-1,2-didodecanoylglycerol_C36H63N3O15P2  (cytosol)
   Genes: FAEPRAA2165_02169

6. Phosphatidylglycerol synthase (n-C12:0) (PGSA120), EC 2.7.8.5
   Glycerol 3-phosphate_C3H9O6P + CDP-1,2-didodecanoylglycerol_C36H63N3O15P2 => H+ + CMP_C9H14N3O8P + Phosphatidylglycerophosphate (didodecanoyl, n-C12:0)_C30H57O13P2  (cytosol)
   Genes: FAEPRAA2165_02808

7. glycerol-3-phosphate acyltransferase (C14:0) (G3PAT140), EC 2.3.1.15
   Myristoyl-ACP (n-C14:0ACP)_C25H47N2O8PRS + Glycerol 3-phosphate_C3H9O6P => acyl carrier protein_C11H21N2O7PRS + 1-tetradecanoyl-sn-glycerol 3-phosphate_C17H33O7P1  (cytosol)
   Genes: FAEPRAA2165_03151 and FAEPRAA2165_01718

8. 1-tetradecanoyl-sn-glycerol 3-phosphate O-acyltransferase (n-C14:0) (AGPAT140), EC 2.3.1.51
   Myristoyl-ACP (n-C14:0ACP)_C25H47N2O8PRS + 1-tetradecanoyl-sn-glycerol 3-phosphate_C17H33O7P1 => acyl carrier protein_C11H21N2O7PRS + 1,2-ditetradecanoyl-sn-glycerol 3-phosphate_C31H59O8P1  (cytosol)
   Genes: FAEPRAA2165_00023 and FAEPRAA2165_00349

9. CDP-diacylglycerol synthetase (n-C14:0) (DASYN140), EC 2.7.7.41
   H+ + CTP_C9H16N3O14P3 + 1,2-ditetradecanoyl-sn-glycerol 3-phosphate_C31H59O8P1 => Diphosphate_H4O7P2 + CDP-1,2-ditetradecanoylglycerol_C40H71N3O15P2  (cytosol)
   Genes: FAEPRAA2165_02169

10. Phosphatidylglycerol synthase (n-C14:0) (PGSA140)
   Glycerol 3-phosphate_C3H9O6P + CDP-1,2-ditetradecanoylglycerol_C40H71N3O15P2 => H+ + CMP_C9H14N3O8P + Phosphatidylglycerophosphate (ditetradecanoyl, n-C14:0)_C34H65O13P2  (cytosol)
   Genes: FAEPRAA2165_02808

11. glycerol-3-phosphate acyltransferase (C14:1) (G3PAT141), EC 2.3.1.15
   cis-tetradec-7-enoyl-[acyl-carrier protein] (n-C14:1)_C25H45N2O8PRS + Glycerol 3-phosphate_C3H9O6P => acyl carrier protein_C11H21N2O7PRS + 1-tetradec-7-enoyl-sn-glycerol 3-phosphate_C17H31O7P1  (cytosol)
   Genes: FAEPRAA2165_03151 and FAEPRAA2165_01718

12. 1-tetradec-7-enoyl-sn-glycerol 3-phosphate O-acyltransferase (n-C14:1) (AGPAT141), EC 2.3.1.51
   cis-tetradec-7-enoyl-[acyl-carrier protein] (n-C14:1)_C25H45N2O8PRS + 1-tetradec-7-enoyl-sn-glycerol 3-phosphate_C17H31O7P1 => acyl carrier protein_C11H21N2O7PRS + 1,2-ditetradec-7-enoyl-sn-glycerol 3-phosphate_C31H55O8P1  (cytosol)
   Genes: FAEPRAA2165_00023 and FAEPRAA2165_00349

13. CDP-diacylglycerol synthetase (n-C14:1) (DASYN141), EC 2.7.7.41
   H+ + CTP_C9H16N3O14P3 + 1,2-ditetradec-7-enoyl-sn-glycerol 3-phosphate_C31H55O8P1 => Diphosphate_H4O7P2 + CDP-1,2-ditetradec-7-enoylglycerol_C40H67N3O15P2  (cytosol)
   Genes: FAEPRAA2165_02169

14. Phosphatidylglycerol synthase (n-C14:1) (PGSA141)
   Glycerol 3-phosphate_C3H9O6P + CDP-1,2-ditetradec-7-enoylglycerol_C40H67N3O15P2 => H+ + CMP_C9H14N3O8P + Phosphatidylglycerophosphate (ditetradec-7-enoyl, n-C14:1)_C34H61O13P2  (cytosol)
   Genes: FAEPRAA2165_02808

15. glycerol-3-phosphate acyltransferase (C16:0) (G3PAT160), EC 2.3.1.15
   Palmitoyl-ACP (n-C16:0ACP)_C27H51N2O8PRS + Glycerol 3-phosphate_C3H9O6P => acyl carrier protein_C11H21N2O7PRS + 1-hexadecanoyl-sn-glycerol 3-phosphate_C19H37O7P1  (cytosol)
   Genes: FAEPRAA2165_03151 and FAEPRAA2165_01718

16. 1-hexadecanoyl-sn-glycerol 3-phosphate O-acyltransferase (n-C16:0) (AGPAT160), EC 2.3.1.51
   Palmitoyl-ACP (n-C16:0ACP)_C27H51N2O8PRS + 1-hexadecanoyl-sn-glycerol 3-phosphate_C19H37O7P1 => acyl carrier protein_C11H21N2O7PRS + 1,2-dihexadecanoyl-sn-glycerol 3-phosphate_C35H67O8P1  (cytosol)
   Genes: FAEPRAA2165_00023 and FAEPRAA2165_00349

17. CDP-diacylglycerol synthetase (n-C16:0) (DASYN160), EC 2.7.7.41
   H+ + CTP_C9H16N3O14P3 + 1,2-dihexadecanoyl-sn-glycerol 3-phosphate_C35H67O8P1 => Diphosphate_H4O7P2 + CDP-1,2-dihexadecanoylglycerol_C44H79N3O15P2  (cytosol)
   Genes: FAEPRAA2165_02169

18. Phosphatidylglycerol synthase (n-C16:0) (PGSA160), EC 2.7.8.5
   Glycerol 3-phosphate_C3H9O6P + CDP-1,2-dihexadecanoylglycerol_C44H79N3O15P2 => H+ + CMP_C9H14N3O8P + Phosphatidylglycerophosphate (dihexadecanoyl, n-C16:0)_C38H73O13P2  (cytosol)
   Genes: FAEPRAA2165_02808

19. glycerol-3-phosphate acyltransferase (C16:1) (G3PAT161), EC 2.3.1.15
   cis-hexadec-9-enoyl-[acyl-carrier protein] (n-C16:1)_C27H49N2O8PRS + Glycerol 3-phosphate_C3H9O6P => acyl carrier protein_C11H21N2O7PRS + 1-hexadec-9-enoyl-sn-glycerol 3-phosphate_C19H35O7P1  (cytosol)
   Genes: FAEPRAA2165_03151 and FAEPRAA2165_01718

20. 1-hexadec-7-enoyl-sn-glycerol 3-phosphate O-acyltransferase (n-C16:1) (AGPAT161), EC 2.3.1.51
   cis-hexadec-9-enoyl-[acyl-carrier protein] (n-C16:1)_C27H49N2O8PRS + 1-hexadec-9-enoyl-sn-glycerol 3-phosphate_C19H35O7P1 => acyl carrier protein_C11H21N2O7PRS + 1,2-dihexadec-9-enoyl-sn-glycerol 3-phosphate_C35H63O8P1  (cytosol)
   Genes: FAEPRAA2165_00023 and FAEPRAA2165_00349

21. CDP-diacylglycerol synthetase (n-C16:1) (DASYN161), EC 2.7.7.41
   H+ + CTP_C9H16N3O14P3 + 1,2-dihexadec-9-enoyl-sn-glycerol 3-phosphate_C35H63O8P1 => Diphosphate_H4O7P2 + CDP-1,2-dihexadec-9-enoylglycerol_C44H75N3O15P2  (cytosol)
   Genes: FAEPRAA2165_02169

22. Phosphatidylglycerol synthase (n-C16:1) (PGSA161), EC 2.7.8.5
   Glycerol 3-phosphate_C3H9O6P + CDP-1,2-dihexadec-9-enoylglycerol_C44H75N3O15P2 => H+ + CMP_C9H14N3O8P + Phosphatidylglycerophosphate (dihexadec-9-enoyl, n-C16:1)_C38H69O13P2  (cytosol)
   Genes: FAEPRAA2165_02808

23. glycerol-3-phosphate acyltransferase (C18:0) (G3PAT180), EC 2.3.1.15
   Octadecanoyl-ACP (n-C18:0ACP)_C29H55N2O8PRS + Glycerol 3-phosphate_C3H9O6P => acyl carrier protein_C11H21N2O7PRS + 1-octadecanoyl-sn-glycerol 3-phosphate_C21H41O7P1  (cytosol)
   Genes: FAEPRAA2165_03151 and FAEPRAA2165_01718

24. 1-octadecanoyl-sn-glycerol 3-phosphate O-acyltransferase (n-C18:0) (AGPAT180), EC 2.3.1.51
   Octadecanoyl-ACP (n-C18:0ACP)_C29H55N2O8PRS + 1-octadecanoyl-sn-glycerol 3-phosphate_C21H41O7P1 => acyl carrier protein_C11H21N2O7PRS + 1,2-dioctadecanoyl-sn-glycerol 3-phosphate_C39H75O8P1  (cytosol)
   Genes: FAEPRAA2165_00023 and FAEPRAA2165_00349

25. CDP-diacylglycerol synthetase (n-C18:0) (DASYN180), EC 2.7.7.41
   H+ + CTP_C9H16N3O14P3 + 1,2-dioctadecanoyl-sn-glycerol 3-phosphate_C39H75O8P1 => Diphosphate_H4O7P2 + CDP-1,2-dioctadecanoylglycerol_C48H87N3O15P2  (cytosol)
   Genes: FAEPRAA2165_02169

26. Phosphatidylglycerol synthase (n-C18:0) (PGSA180), EC 2.7.8.5
   Glycerol 3-phosphate_C3H9O6P + CDP-1,2-dioctadecanoylglycerol_C48H87N3O15P2 => H+ + CMP_C9H14N3O8P + Phosphatidylglycerophosphate (dioctadecanoyl, n-C18:0)_C42H81O13P2  (cytosol)
   Genes: FAEPRAA2165_02808

27. glycerol-3-phosphate acyltransferase (C18:1) (G3PAT181), EC 2.3.1.15
   cis-octadec-11-enoyl-[acyl-carrier protein] (n-C18:1)_C29H53N2O8PRS + Glycerol 3-phosphate_C3H9O6P => acyl carrier protein_C11H21N2O7PRS + 1-octadec-11-enoyl-sn-glycerol 3-phosphate_C21H39O7P1  (cytosol)
   Genes: FAEPRAA2165_03151 and FAEPRAA2165_01718

28. 1-octadec-7-enoyl-sn-glycerol 3-phosphate O-acyltransferase (n-C18:1) (AGPAT181), EC 2.3.1.51
   cis-octadec-11-enoyl-[acyl-carrier protein] (n-C18:1)_C29H53N2O8PRS + 1-octadec-11-enoyl-sn-glycerol 3-phosphate_C21H39O7P1 => acyl carrier protein_C11H21N2O7PRS + 1,2-dioctadec-11-enoyl-sn-glycerol 3-phosphate_C39H71O8P1  (cytosol)
   Genes: FAEPRAA2165_00023 and FAEPRAA2165_00349

29. CDP-diacylglycerol synthetase (n-C18:1) (DASYN181), EC 2.7.7.41
   H+ + CTP_C9H16N3O14P3 + 1,2-dioctadec-11-enoyl-sn-glycerol 3-phosphate_C39H71O8P1 => Diphosphate_H4O7P2 + CDP-1,2-dioctadec-11-enoylglycerol_C48H83N3O15P2  (cytosol)
   Genes: FAEPRAA2165_02169

30. Phosphatidylglycerol synthase (n-C18:1) (PGSA181), EC 2.7.8.5
   Glycerol 3-phosphate_C3H9O6P + CDP-1,2-dioctadec-11-enoylglycerol_C48H83N3O15P2 => H+ + CMP_C9H14N3O8P + Phosphatidylglycerophosphate (dioctadec-11-enoyl, n-C18:1)_C42H77O13P2  (cytosol)
   Genes: FAEPRAA2165_02808

31. Glycerophosphodiester phosphodiesterase (Glycerophosphoethanolamine) (GPDDA2), EC 3.1.4.2, 3.1.4.46
   H2O_H2O + sn-Glycero-3-phosphoethanolamine_C5H14NO6P => H+ + Glycerol 3-phosphate_C3H9O6P + Ethanolamine_C2H7NO  (cytosol)
   Genes: FAEPRAA2165_01276

32. Glycerophosphodiester phosphodiesterase (Glycerophosphoserine) (GPDDA3), EC 3.1.4.46
   H2O_H2O + Glycerophosphoserine_C6H13NO8P => H+ + L-Serine_C3H7NO3 + Glycerol 3-phosphate_C3H9O6P  (cytosol)
   Genes: FAEPRAA2165_01276

33. Glycerophosphodiester phosphodiesterase (Glycerophosphoglycerol) (GPDDA4), EC 3.1.4.46
   H2O_H2O + Glycerophosphoglycerol_C6H15O8P => H+ + Glycerol 3-phosphate_C3H9O6P + Glycerol_C3H8O3  (cytosol)
   Genes: FAEPRAA2165_01276

34. Glycerophosphodiester phosphodiesterase (Glycerophosphoinositol) (GPDDA5), EC 3.1.4.44
   H2O_H2O + sn-Glycero-3-phospho-1-inositol_C9H19O11P => H+ + Glycerol 3-phosphate_C3H9O6P + myo-Inositol_C6H12O6  (cytosol)
   Genes: FAEPRAA2165_01276